H_volcanii_curated (amyschmid/Haloferax-volcanii-model): Glycerophospholipid metabolism
Organism: an organism or community that the file does not name
7 reactions and 11 genes.
The model file names no subsystems; reactions are grouped by the subsystem or pathway that their identifiers have in BiGG, VMH, KEGG or MetaCyc, so a group may be only a fragment of its pathway.

reaction | equation | compartment | EC | gene rule | PMID
Serine-phosphoethanolamine ethanolaminephosphohydrolase | H2O + Serine phosphoethanolamine <-> L-Serine + H+ + Phosphoethanolamine | cytosol_0 | 3.1.4.13 | fig|309800__SBML_DOT6SBML_DOT__peg.1926 | -
sn-Glycero-3-phosphocholine glycerophosphohydrolase | H2O + Glycerophosphocholine -> H+ + Glycerol-3-phosphate + Choline | cytosol_0 | 3.1.4.2, 3.1.4.46 | (fig|309800__SBML_DOT6SBML_DOT__peg.3418) or (fig|309800__SBML_DOT6SBML_DOT__peg.286) | -
sn-Glycerol-3-phosphate:(acceptor) 2-oxidoreductase | FAD + H+ + Glycerol-3-phosphate <-> Glycerone-phosphate + FADH2 | cytosol_0 | 1.1.5.3, 1.1.99.5 | ((fig|309800__SBML_DOT6SBML_DOT__peg.2501) or (fig|309800__SBML_DOT6SBML_DOT__peg.636)) or ((fig|309800__SBML_DOT6SBML_DOT__peg.2500) or (fig|309800__SBML_DOT6SBML_DOT__peg.635)) | -
ATP:choline phosphotransferase | ATP + Choline <-> ADP + H+ + Phosphocholine | cytosol_0 | 2.7.1.32 | fig|309800__SBML_DOT6SBML_DOT__peg.3704 | -
sn-Glycero-3-phosphoethanolamine glycerophosphohydrolase | H2O + Glycerophosphoethanolamine -> H+ + Glycerol-3-phosphate + Aminoethanol | cytosol_0 | 3.1.4.2, 3.1.4.46 | (fig|309800__SBML_DOT6SBML_DOT__peg.286) or (fig|309800__SBML_DOT6SBML_DOT__peg.3418) | -
ethanolamine ammonia lyase acetaldehyde forming | Aminoethanol -> NH3 + Acetaldehyde | cytosol_0 | 4.3.1.7 | fig|309800__SBML_DOT6SBML_DOT__peg.2052 | -
Geranylgeranyl diphosphate sn 3 O geranylgeranylglycerol 1 phosphate geranylgeranyltransferase | Geranylgeranyl diphosphate + sn-3-O-(Geranylgeranyl)glycerol 1-phosphate <-> PPi + H+ + 2,3-Bis-O-(geranylgeranyl)glycerol 1-phosphate | cytosol_0 | 2.5.1.42 | (fig|309800__SBML_DOT6SBML_DOT__peg.3245) or (fig|309800__SBML_DOT6SBML_DOT__peg.180) | -